Organism: Rattus norvegicus
Category: Metabolic
Propagated by homology from PW025604

Summary:
A triglyceride (TG, triacylglycerol, TAG, or triacylglyceride) is an ester derived from glycerol and three fatty acids. Triglycerides are the main constituents of body fat in humans and other animals, as well as vegetable fat. They are also present in the blood to enable the bidirectional transference of adipose fat and blood glucose from the liver, and are a major component of human skin oils. (Wikipedia) De novo biosynthesis of triglycerides is also known as the phosphatidic acid pathway, and it is mainly associated with the liver and adipose tissue. All membrane-localized enzymes are coloured dark green in the image. First, dihydroxyacetone phosphate (or glycerone phosphate) from glycolysis is used by the cytosolic enzyme glycerol-3-phosphate dehydrogenase [NAD(+)] to synthesize sn-glycerol 3-phosphate. Second, the mitochondrial outer membrane enzyme glycerol-3-phosphate acyltransferase esterifies an acyl-group to the sn-1 position of sn-glycerol 3-phosphate to form 1-acyl-sn-glycerol 3-phosphate (lysophosphatidic acid or LPA). The next three steps are localized to the endoplasmic reticulum membrane. The enzyme 1-acyl-sn-glycerol-3-phosphate acyltransferase converts LPA into phosphatidic acid (1,2-diacyl-sn-glycerol 3-phosphate) by esterifying an acyl-group to the sn-2 position of the glycerol backbone. Next, magnesium-dependent phosphatidate phosphatase catalyzes the conversion of phosphatidic acid into diacylglycerol. Last, the enzyme diacylglycerol O-acyltransferase synthesizes triacylglycerol from diacylglycerol and a fatty acyl-CoA.

Proteins:
Glycerol-3-phosphate dehydrogenase [NAD(+)], cytoplasmic (Gpd1, Q5I0F4)

Metabolites:
Arachidonyl-CoA; Coenzyme A; DG(20:4(5Z,8Z,11Z,14Z)/15:0/0:0); Dihydroxyacetone phosphate; Glycerol 3-phosphate; Hydrogen Ion; LysoPA(20:4(5Z,8Z,11Z,14Z)/0:0); NAD; NADH; PA(20:4(5Z,8Z,11Z,14Z)/15:0); Pentadecanoyl-CoA; Phosphate; TG(20:4(5Z,8Z,11Z,14Z)/15:0/20:4(5Z,8Z,11Z,14Z)); Water

Reactions among these elements:
1. Dihydroxyacetone phosphate + NADH => Glycerol 3-phosphate + NAD; catalysed by Glycerol-3-phosphate dehydrogenase [NAD(+)], cytoplasmic
2. Arachidonyl-CoA + Glycerol 3-phosphate => Coenzyme A + LysoPA(20:4(5Z,8Z,11Z,14Z)/0:0); catalysed by Glycerol-3-phosphate acyltransferase (Gpat2)
3. LysoPA(20:4(5Z,8Z,11Z,14Z)/0:0) + Pentadecanoyl-CoA => Coenzyme A + PA(20:4(5Z,8Z,11Z,14Z)/15:0); catalysed by 1-Acyl-sn-glycerol-3-phosphate acyltransferase
4. PA(20:4(5Z,8Z,11Z,14Z)/15:0) + Water => DG(20:4(5Z,8Z,11Z,14Z)/15:0/0:0) + Phosphate; catalysed by Phosphatidate phosphatase
5. DG(20:4(5Z,8Z,11Z,14Z)/15:0/0:0) + Arachidonyl-CoA => TG(20:4(5Z,8Z,11Z,14Z)/15:0/20:4(5Z,8Z,11Z,14Z)) + Coenzyme A; catalysed by Diacylglycerol O-acyltransferase

Pathway: De Novo Triacylglycerol Biosynthesis TG(20:4(5Z,8Z,11Z,14Z)/15:0/20:4(5Z,8Z,11Z,14Z)) (PW174991)